cyanide detoxification I in Stanieria cyanosphaera
Subsystem of Stanieria-Cyanosphaera (paromita98/RECONSTRUCTION-OF-GENOME-SCALE-METABOLIC-MODEL), a genome-scale metabolic model of Stanieria cyanosphaera. It holds 3 reactions.

reaction | equation | compartment | EC | gene rule | PMID
rxn02041_c0: Cysteine hydrogen-sulfide-lyase (adding HCN) | HCN + Cysteine <=> H+ + H2S + L-3-Cyanoalanine | cytosol | 4.4.1.9 | - | -
rxn02516_c0: L-cysteine hydrogen-sulfide-lyase (adding HCN) | L-Cysteine + HCN => H+ + H2S + L-3-Cyanoalanine | cytosol | 4.4.1.9 | - | -
rxn15370_c0: Cysteine hydrogen-sulfide-lyase (adding HCN) | HCN + D-Cysteine => H+ + H2S + L-3-Cyanoalanine | cytosol | 4.4.1.9 | - | -